Path2Models BMID000000140794: Galactose metabolism
Organism: Thermotoga naphthophila (strain ATCC BAA-489 / DSM 13996 / JCM 10882 / RKU-10)
24 reactions and 19 genes.
The model assigns no subsystems; reactions are grouped by the KEGG pathway of their KEGG reaction, so a group may be only a fragment of its pathway. Arrows are two-way because the pipeline did not curate directions.

- H(+) + alpha-D-glucose 6-phosphate(2-) + ADP <-> ATP + alpha-D-glucose in the intracellular. ATP:alpha-D-glucose 6-phosphotransferase (EC 2.7.1.1, 2.7.1.2), encoded by Tnap_1340. KEGG R01786.
- H2O + lactose <-> D-galactopyranose + alpha-D-glucose in the intracellular. Lactose galactohydrolase (EC 3.2.1.108, 3.2.1.23), encoded by Tnap_1578. KEGG R01678, R06098.
- H2O + alpha-D-glucose 6-phosphate(2-) <-> phosphate + alpha-D-glucose in the intracellular. alpha-D-Glucose 6-phosphate phosphohydrolase (EC 3.1.3.9), encoded by Tnap_1340. KEGG R01788.
- raffinose + D-galactopyranose <-> stachyose + H2O in the intracellular. R03634 (EC 3.2.1.22), encoded by Tnap_0550 or Tnap_0577 or Tnap_1579. KEGG R03634, R06152.
- stachyose + H2O <-> beta-D-fructofuranose + manninotriose in the intracellular. Stachyose fructohydrolase (EC 3.2.1.26), encoded by Tnap_1397. KEGG R03635, R06101.
- melibiose + D-galactopyranose <-> manninotriose + H2O in the intracellular. R05549 (EC 3.2.1.22), encoded by Tnap_0550 or Tnap_0577 or Tnap_1579. KEGG R05549, R06096.
- H2O + raffinose <-> melibiose + beta-D-fructofuranose in the intracellular. Raffinose fructohydrolase (EC 3.2.1.26), encoded by Tnap_1397. KEGG R02410, R06100.
- melibiose + H2O <-> D-glucopyranose + D-galactopyranose in the intracellular. melibiose galactohydrolase (EC 3.2.1.20, 3.2.1.22), encoded by Tnap_0550 or Tnap_0577 or Tnap_1579. KEGG R01101, R06091.
- H2O + raffinose <-> sucrose + D-galactopyranose in the intracellular. Raffinose galactohydrolase (EC 3.2.1.22), encoded by Tnap_0550 or Tnap_0577 or Tnap_1579. KEGG R01103, R06070.
- H2O + 3-beta-D-galactosyl-sn-glycerol <-> alditol + D-galactopyranose in the intracellular. Galactosylglycerol galactohydrolase (EC 3.2.1.22), encoded by Tnap_0550 or Tnap_0577 or Tnap_1579. KEGG R01104.
- H2O + Epimelibiose <-> D-mannopyranose + D-galactopyranose in the intracellular. Epimelibiose galactohydrolase (EC 3.2.1.22), encoded by Tnap_0550 or Tnap_0577 or Tnap_1579. KEGG R01329, R06142.
- H2O + 1-O-β-D-glucopyranosyl-D-mannitol <-> D-glucitol + D-galactopyranose in the intracellular. Melibiitol galactohydrolase (EC 3.2.1.22), encoded by Tnap_0550 or Tnap_0577 or Tnap_1579. KEGG R02926.
- H2O + alpha-D-galactosyl-(1->3)-1D-myo-inositol <-> myo-inositol + D-galactopyranose in the intracellular. 3-O-alpha-D-Galactosyl-1D-myo-inositol galactohydrolase (EC 3.2.1.22), encoded by Tnap_0550 or Tnap_0577 or Tnap_1579. KEGG R01194, R06093.
- H(+) + alpha-D-galactose 1-phosphate(2-) + ADP <-> ATP + D-galactopyranose in the intracellular. ATP:D-galactose 1-phosphotransferase (EC 2.7.1.6), encoded by Tnap_1581. KEGG R01092.
- H2O + galactan <-> galactan + D-galactopyranose in the intracellular. Galactan galactohydrolase (EC 3.2.1.23), encoded by Tnap_0949 or Tnap_1577 or Tnap_1578. KEGG R01105, R06202.
- H(+) + D-tagatose 1,6-bisphosphate + ADP <-> ATP + D-tagatofuranose 6-phosphate(2-) in the intracellular. ATP:D-tagatose-6-phosphate 1-phosphotransferase (EC 2.7.1.11, 2.7.1.144, 2.7.1.145, 2.7.1.56), encoded by Tnap_0839 or Tnap_0921. KEGG R03236.
- 2 H(+) + D-tagatose 1,6-bisphosphate + CDP <-> CTP(3-) + D-tagatofuranose 6-phosphate(2-) in the intracellular. CTP:D-Tagatose 6-phosphate 1-phosphotransferase (EC 2.7.1.11), encoded by Tnap_0839 or Tnap_0921. KEGG R03237.
- 2 H(+) + D-tagatose 1,6-bisphosphate + UDP <-> UTP (3-) + D-tagatofuranose 6-phosphate(2-) in the intracellular. UTP:D-Tagatose 6-phosphate 1-phosphotransferase (EC 2.7.1.11), encoded by Tnap_0839 or Tnap_0921. KEGG R03238.
- 2 H(+) + D-tagatose 1,6-bisphosphate + IDP <-> ITP(3-) + D-tagatofuranose 6-phosphate(2-) in the intracellular. ITP:D-Tagatose 6-phosphate 1-phosphotransferase (EC 2.7.1.11), encoded by Tnap_0839 or Tnap_0921. KEGG R03239.
- H(+) + diphosphate(3-) + UDP-alpha-D-galactose <-> H(+) + UTP (3-) + alpha-D-galactose 1-phosphate(2-) in the intracellular. UTP:alpha-D-galactose-1-phosphate uridylyltransferase (EC 2.7.7.10), encoded by Tnap_0031 or Tnap_1580. KEGG R00502.
- alpha-D-galactose 1-phosphate(2-) + UDP-D-glucose(2-) <-> alpha-D-glucose 1-phosphate(2-) + UDP-alpha-D-galactose in the intracellular. UDP-glucose:alpha-D-galactose-1-phosphate uridylyltransferase (EC 2.7.7.12), encoded by Tnap_0031 or Tnap_1580 or MetaCyc_GC5O_31_MONOMER or MetaCyc_GC5O_1629_MONOMER. KEGG R00955.
- alpha-D-glucose 6-phosphate(2-) <-> alpha-D-glucose 1-phosphate(2-) in the intracellular. alpha-D-Glucose 1-phosphate 1,6-phosphomutase (EC 5.4.2.10, 5.4.2.2, 5.4.2.5, 5.4.2.6, 5.4.2.8), encoded by MetaCyc_GC5O_583_MONOMER. KEGG R00959.
- UDP-D-glucose(2-) <-> UDP-alpha-D-galactose in the intracellular. UDP-glucose 4-epimerase (EC 5.1.3.2), encoded by Tnap_0289 or MetaCyc_GC5O_302_MONOMER. KEGG R00291.
- H2O + N-acetyl-D-galactosamine 6-phosphate <-> acetate + D-galactosamine 6-phosphate in the intracellular. N-acetyl-D-galactosamine 6-phosphate amidohydrolase (EC 3.5.1.25), encoded by MetaCyc_GC5O_117_MONOMER. KEGG R05168.

Genes: Tnap_1340, Tnap_0550, Tnap_0577, Tnap_1579, Tnap_0839, Tnap_0921, Tnap_1397, Tnap_1578, Tnap_0289, MetaCyc_GC5O_302_MONOMER, Tnap_0031, Tnap_1580, MetaCyc_GC5O_31_MONOMER, MetaCyc_GC5O_1629_MONOMER, Tnap_1581, Tnap_0949, Tnap_1577, MetaCyc_GC5O_583_MONOMER, MetaCyc_GC5O_117_MONOMER